Path2Models BMID000000141262: Naphthalene degradation
Organism: Zymomonas mobilis subsp. mobilis (strain ATCC 31821 / ZM4 / CP4)
2 reactions and 3 genes.
The model assigns no subsystems; reactions are grouped by the KEGG pathway of their KEGG reaction, so a group may be only a fragment of its pathway. Arrows are two-way because the pipeline did not curate directions.

1. 1-hydroxymethylnaphthalene:NAD+ oxidoreductase (MNXR16994_i), EC 1.1.1.1
   H(+) + NADH(2-) + 1-naphthaldehyde ⇌ (1-naphthyl)methanol + NAD(+)  (intracellular)
   Genes: ZMO1236 or ZMO1596 or ZMO1722

2. (2-naphthyl)methanol:NAD+ oxidoreductase (MNXR12173_i), EC 1.1.1.1, 1.1.1.90
   H(+) + NADH(2-) + 2-naphthaldehyde ⇌ (2-naphthyl)methanol + NAD(+)  (intracellular)
   Genes: ZMO1236 or ZMO1596 or ZMO1722